SRR22360838_bin.1 (ParkinsonLab/Chicken_microbiome): polyhydroxybutanoate biosynthesis
Organism: an organism or community that the file does not name
9 reactions and 1 gene.

reaction | equation | compartment | EC | gene rule | PMID
(3R)-3-Hydroxyacyl-CoA:NADP+ oxidoreductase | NADP + (R)-3-Hydroxyacyl-CoA <-> H+ + NADPH + 3-Oxoacyl-CoA | cytosol | 1.1.1.36 | k141_5185_1695_2453 | -
3_Hydroxybutyryl_CoA_reductase | NAD + M_3_Hydroxybutyryl_CoA <-> 2 H+ + NADH + Acetoacetyl-CoA | cytosol | 1.1.1.36 | k141_5185_1695_2453 | -
(R)-3-Hydroxybutanoyl-CoA:NADP+ oxidoreductase | H+ + NADPH + Acetoacetyl-CoA -> NADP + (R)-3-Hydroxybutanoyl-CoA | cytosol | 1.1.1.36 | k141_5185_1695_2453 | -
(S)-3-Hydroxybutanoyl-CoA:NADP+ oxidoreductase | 2 H+ + NADPH + Acetoacetyl-CoA -> NADP + 3-Hydroxybutanoyl-CoA | cytosol | 1.1.1.36 | k141_5185_1695_2453 | -
(3R)-3-Hydroxyacyl-CoA:NADP+ oxidoreductase | H+ + NADPH + 3-Oxodecanoyl-CoA <-> NADP + (R)-Hydroxydecanoyl-CoA | cytosol | 1.1.1.36 | k141_5185_1695_2453 | -
(R)-Hydroxyacyl-CoA:NADP oxidoreductase | H+ + NADPH + 3-Oxododecanoyl-CoA <-> NADP + (R)-3-Hydroxydodecanoyl-CoA | cytosol | 1.1.1.36 | k141_5185_1695_2453 | -
(3R)-3-Hydroxyacyl-CoA:NADP+ oxidoreductase | H+ + NADPH + 3-Oxotetradecanoyl-CoA <-> NADP + (R)-3-hydroxytetradecanoyl-coa | cytosol | 1.1.1.36 | k141_5185_1695_2453 | -
(3R)-3-Hydroxyacyl-CoA:NADP+ oxidoreductase | H+ + NADPH + 3-Oxohexanoyl-CoA <-> NADP + (R)-Hydroxyhexanoyl-CoA | cytosol | 1.1.1.36 | k141_5185_1695_2453 | -
(3R)-3-Hydroxyacyl-CoA:NADP+ oxidoreductase | H+ + NADPH + 3-Oxooctanoyl-CoA <-> NADP + (R)-Hydroxyoctanoyl-CoA | cytosol | 1.1.1.36 | k141_5185_1695_2453 | -